One subsystem of AGORA2 Streptococcus mutans 14D, a genome-scale metabolic model of Streptococcus mutans 14D, version 2.01: 5 reactions and 2 genes.

- CMP-N-acetyl-beta-neuraminate(2-) + ganglioside GM1 <-> CMP + GD1b + proton in the cytosol. GD1b synthase, encoded by SMU92_RS07685.
- N-Acetyl-D-galactosaminyl-1,4-beta-N-acetylneuraminyl-2,3-alpha-D- galactosyl-1,4-beta-D-glucosylceramide + CMP-N-acetyl-beta-neuraminate(2-) <-> CMP + GD2 + proton in the cytosol. GD2 synthase, encoded by SMU92_RS07685.
- CMP-N-acetyl-beta-neuraminate(2-) + GT1a <-> CMP + GQ1 + proton in the cytosol. GQ1 synthase, encoded by SMU92_RS07685.
- CMP-N-acetyl-beta-neuraminate(2-) + N-acetylneuraminosyl-D-galactosyl-N-acetyl-D-galactosaminyl-(N-acetylneuraminosyl)-D-galactosyl-D-glucosylceramide dianion <-> CMP + GT1b + proton in the cytosol. GT1b synthase, encoded by SMU92_RS07685.
- GT1b + Water -> N-acetylneuraminate + GD1b in the cytosol. Sialidase, Cytosol (Neu2), encoded by SMU92_RS05715.

Genes: SMU92_RS07685, SMU92_RS05715

Subsystem: O-glycan degradation